One subsystem of Gut microbiome atlas model msp_0008, a genome-scale metabolic model of Bacteroides intestinalis (metagenomic species pangenome msp_0008): 8 reactions.
The model file names no subsystems; reactions are grouped by the subsystem or pathway that their identifiers have in BiGG, VMH, KEGG or MetaCyc, so a group may be only a fragment of its pathway.

- H2O + Inositol 4-phosphate -> Phosphate + H+ + L-Inositol in the cytosol. myo-Inositol 4-phosphate phosphahydrolase (EC 3.1.3.25), no gene assigned.
- 2-Inosose -> H2O + DKDI in the cytosol. 2,4,6/3,5-Pentahydroxycyclohexanone hydro-lyase (EC 4.2.1.44), no gene assigned.
- H2O + DKDI -> H+ + 5-Deoxy glucuronic acid in the cytosol. rxn12147 (EC 3.7.1.-, 3.7.1.22), no gene assigned.
- H2O + Inositol 1,3,4,5-tetrakisphosphate -> Phosphate + H+ + Ins(1,4,5)P3 in the cytosol. D-myo-Inositol 1,3,4,5-tetrakisphosphate 3-phosphohydrolase (EC 3.1.3.62), no gene assigned.
- ATP + 5-Dehydro-2-deoxy-D-gluconate -> ADP + DKHP in the cytosol. ATP:5-dehydro-2-deoxy-D-gluconate 6-phosphotransferase (EC 2.7.1.92), no gene assigned.
- H2O + 1-Phosphatidyl-myo-inositol -> Inositol 1-phosphate + 1,2-Diacyl-sn-glycerol in the cytosol. 1-Phosphatidyl-D-myo-inositol inositolphosphohydrolase (EC 3.1.4.3, 4.6.1.13), no gene assigned.
- H2O + Inositol 1-phosphate -> Phosphate + H+ + L-Inositol in the cytosol. myo-Inositol 1-phosphate phosphahydrolase (EC 3.1.3.25), no gene assigned.
- ATP + 1-Phosphatidyl-myo-inositol -> ADP + Phosphatidylinositol 4-phosphate in the cytosol. ATP:1-Phosphatidyl-1D-myo-inositol 4-phosphotransferase (EC 2.7.1.67), no gene assigned.

Subsystem: Inositol phosphate metabolism